One subsystem of bin46.mdl (vicru93/Community-scale-metabolic-modelling-in-AD), a genome-scale metabolic model of an organism or community that the file does not name: 14 reactions and 22 genes.
The model file names no subsystems; reactions are grouped by the subsystem or pathway that their identifiers have in BiGG, VMH, KEGG or MetaCyc, so a group may be only a fragment of its pathway.

- NADP + 2,3-Dihydroxy-3-methylvalerate ⇌ NADPH + H+ + (R)-3-Hydroxy-3-methyl-2-oxopentanoate in the cytosol. (R)-2,3-Dihydroxy-3-methylpentanoate:NADP+ oxidoreductase (isomerizing) (EC 1.1.1.86), encoded by (bin46.fa_assembly.RAST.CDS.2616_mRNA and bin46.fa_assembly.RAST.CDS.2616) or bin46.fa_assembly.RAST.CDS.1907 or (bin46.fa_assembly.RAST.CDS.1907_mRNA and bin46.fa_assembly.RAST.CDS.1907).
- 2-Aceto-2-hydroxybutanoate ⇌ (R)-3-Hydroxy-3-methyl-2-oxopentanoate in the cytosol. (S)-2-Aceto-2-hydroxybutanoate:NADP+ oxidoreductase (isomerizing) (EC 5.4.99.3, 1.1.1.86), encoded by (bin46.fa_assembly.RAST.CDS.2616_mRNA and bin46.fa_assembly.RAST.CDS.2616) or bin46.fa_assembly.RAST.CDS.1907 or (bin46.fa_assembly.RAST.CDS.1907_mRNA and bin46.fa_assembly.RAST.CDS.1907).
- 2,3-Dihydroxy-3-methylvalerate → H2O + 3MOP in the cytosol. (R)-2,3-Dihydroxy-3-methylpentanoate hydro-lyase (EC 4.2.1.9), encoded by bin46.fa_assembly.RAST.CDS.3088 and bin46.fa_assembly.RAST.CDS.3480_mRNA and bin46.fa_assembly.RAST.CDS.3088_mRNA and bin46.fa_assembly.RAST.CDS.3480.
- NADH + CO2 + 2-Oxobutyrate ⇌ NAD + D-erythro-3-Methylmalate in the cytosol. (2R,3S)-3-methylmalate:NAD+ oxidoreductase (EC 1.1.1.85), encoded by bin46.fa_assembly.RAST.CDS.3479_mRNA and bin46.fa_assembly.RAST.CDS.3479.
- NADP + 2,3-Dihydroxy-isovalerate ⇌ NADPH + H+ + 2-Oxo-3-hydroxyisovalerate in the cytosol. (R)-2,3-Dihydroxy-3-methylbutanoate:NADP+ oxidoreductase (isomerizing) (EC 1.1.1.86), encoded by (bin46.fa_assembly.RAST.CDS.2616_mRNA and bin46.fa_assembly.RAST.CDS.2616) or bin46.fa_assembly.RAST.CDS.1907 or (bin46.fa_assembly.RAST.CDS.1907_mRNA and bin46.fa_assembly.RAST.CDS.1907).
- H2O + Pyruvate + Acetyl-CoA → CoA + H+ + D-Citramalate in the cytosol. rxn05109 (EC 2.3.1.182), encoded by bin46.fa_assembly.RAST.CDS.3477_mRNA and bin46.fa_assembly.RAST.CDS.3477.
- Pyruvate + H+ + 2-Oxobutyrate → CO2 + 2-Aceto-2-hydroxybutanoate in the cytosol. pyruvate:2-oxobutanoate acetaldehydetransferase (decarboxylating) (EC 2.2.1.6), encoded by bin46.fa_assembly.RAST.CDS.866 and bin46.fa_assembly.RAST.CDS.1905_mRNA and bin46.fa_assembly.RAST.CDS.866_mRNA and bin46.fa_assembly.RAST.CDS.1906_mRNA and bin46.fa_assembly.RAST.CDS.1906 and bin46.fa_assembly.RAST.CDS.1905.
- 2 Pyruvate + H+ → CO2 + (2S)-2-hydroxy-2-methyl-3-oxobutanoate in the cytosol. pyruvate:pyruvate acetaldehydetransferase (decarboxylating) (EC 4.1.3.18, 2.2.1.6), encoded by bin46.fa_assembly.RAST.CDS.866 and bin46.fa_assembly.RAST.CDS.1905_mRNA and bin46.fa_assembly.RAST.CDS.866_mRNA and bin46.fa_assembly.RAST.CDS.1906_mRNA and bin46.fa_assembly.RAST.CDS.1906 and bin46.fa_assembly.RAST.CDS.1905.
- (2R)-2,3-dihydroxy-3-methylbutanoate → H2O + 3-Methyl-2-oxobutanoate in the cytosol. (R)-2,3-Dihydroxy-3-methylbutanoate hydro-lyase (EC 4.2.1.9), encoded by bin46.fa_assembly.RAST.CDS.3088 and bin46.fa_assembly.RAST.CDS.3480_mRNA and bin46.fa_assembly.RAST.CDS.3088_mRNA and bin46.fa_assembly.RAST.CDS.3480.
- H2O + Acetyl-CoA + 3-Methyl-2-oxobutanoate → CoA + H+ + 2-Isopropylmalate in the cytosol. acetyl-CoA:3-methyl-2-oxobutanoate C-acetyltransferase (thioester-hydrolysing, carboxymethyl-forming) (EC 2.3.3.13, 4.1.3.12), encoded by bin46.fa_assembly.RAST.CDS.3418_mRNA and bin46.fa_assembly.RAST.CDS.2865 and bin46.fa_assembly.RAST.CDS.3418 and bin46.fa_assembly.RAST.CDS.2865_mRNA.
- 2-Isopropylmalate → H2O + 2-Isopropylmaleate in the cytosol. 2-Isopropylmalate hydro-lyase (EC 4.2.1.33), no gene assigned.
- 2-Isopropylmaleate + H2O → 3-Isopropylmalate in the cytosol. 3-Isopropylmalate hydro-lyase (EC 4.2.1.33), no gene assigned.
- NAD + 3-Isopropylmalate ⇌ NADH + H+ + 2-isopropyl-3-oxosuccinate in the cytosol. 3-Isopropylmalate:NAD+ oxidoreductase (EC 1.1.1.85), encoded by bin46.fa_assembly.RAST.CDS.3479_mRNA and bin46.fa_assembly.RAST.CDS.3479.
- H+ + 2-isopropyl-3-oxosuccinate → CO2 + 4MOP in the cytosol. 2-Oxo-4-methyl-3-carboxypentanoate decarboxylation, no gene assigned.

Genes: bin46.fa_assembly.RAST.CDS.3418_mRNA, bin46.fa_assembly.RAST.CDS.2865, bin46.fa_assembly.RAST.CDS.3418, bin46.fa_assembly.RAST.CDS.2865_mRNA, bin46.fa_assembly.RAST.CDS.2616_mRNA, bin46.fa_assembly.RAST.CDS.2616, bin46.fa_assembly.RAST.CDS.1907, bin46.fa_assembly.RAST.CDS.1907_mRNA, bin46.fa_assembly.RAST.CDS.3479_mRNA, bin46.fa_assembly.RAST.CDS.3479, bin46.fa_assembly.RAST.CDS.3088, bin46.fa_assembly.RAST.CDS.3480_mRNA, bin46.fa_assembly.RAST.CDS.3088_mRNA, bin46.fa_assembly.RAST.CDS.3480, bin46.fa_assembly.RAST.CDS.3477_mRNA, bin46.fa_assembly.RAST.CDS.3477, bin46.fa_assembly.RAST.CDS.866, bin46.fa_assembly.RAST.CDS.1905_mRNA, bin46.fa_assembly.RAST.CDS.866_mRNA, bin46.fa_assembly.RAST.CDS.1906_mRNA, bin46.fa_assembly.RAST.CDS.1906, bin46.fa_assembly.RAST.CDS.1905

Subsystem: Valine, leucine and isoleucine biosynthesis